Path2Models BMID000000142370: Reactions with no subsystem
Organism: Candidatus Portiera aleyrodidarum BT-B-HRs
7 reactions and 10 genes.

1. 2-Acetolactate pyruvate-lyase (carboxylating), EC 2.2.1.6
   pyruvate + 2-Hydroxyethyl-ThPP ⇌ H(+) + 2-acetyllactate + Thiamine diphosphate  (intracellular)
   Genes: C530_271 or C530_272

2. pyruvate:NAD+ 2-oxidoreductase (CoA-acetylating), EC 1.2.1.-, 1.2.1.51, 1.2.4.1, 1.8.1.4, 2.3.1.12
   CoA + pyruvate + NAD(+) ⇌ NADH(2-) + CO(2) + acetyl-CoA(4-)  (intracellular)
   Genes: C530_114 or C530_139 or C530_140

3. 2-Oxoglutarate dehydrogenase complex, EC 1.2.1.52, 1.2.4.2, 1.8.1.4, 2.3.1.61
   CoA + 2-oxoglutarate + NAD(+) ⇌ NADH(2-) + CO(2) + succinyl-CoA(5-)  (intracellular)
   Genes: C530_112 or C530_113 or C530_114

4. 2-oxoglutarate:[dihydrolipoyllysine-residue succinyltransferase]-lipoyllysine 2-oxidoreductase (decarboxylating, acceptor-succinylating), EC 1.2.4.2
   2 H(+) + 2-oxoglutarate + Enzyme N6-(lipoyl)lysine ⇌ CO(2) + [Dihydrolipoyllysine-residue succinyltransferase] S-succinyldihydrolipoyllysine  (intracellular)
   Genes: C530_112 or C530_113 or C530_114

5. RXN-13158.c, EC 1.1.1.85
   NAD(+) + (2R,3S)-3-isopropylmalate(2-) ⇌ NADH(2-) + CO(2) + 4-methyl-2-oxopentanoate  (intracellular)
   Genes: C530_034

6. 3-isopropylmalate dehydratase, EC 4.2.1.33
   (2S)-2-isopropylmalate(2-) ⇌ (2R,3S)-3-isopropylmalate(2-)  (intracellular)
   Genes: C530_148 or C530_033

7. BIOMASS_REACTION
   glycine + L-tyrosine zwitterion + L-aspartate(1-) + L-lysinium(1+) + L-threonine zwitterion + L-isoleucine zwitterion + L-leucine zwitterion + L-valine zwitterion + L-argininium(1+) + L-asparagine zwitterion + glutamate(1-) + L-glutamine zwitterion + L-proline + L-histidine zwitterion + L-alanine zwitterion + L-serine + L-cysteine zwitterion + L-methionine zwitterion + L-phenylalanine + L-tryptophan zwitterion + AMP + GMP(3-) + CMP + UMP(2-) + dAMP + dGMP(2-) + dCMP(2-) + dTMP + glycogen + ATP → ADP + phosphate + biomass  (biomass)